One subsystem of SRR9220358.asm1 (Gibbons-Lab/2021_microbiome_course_data), a genome-scale metabolic model of an organism or community that the file does not name: 224 reactions and 254 genes (part 2 of 2).
The model file names no subsystems; reactions are grouped by the subsystem or pathway that their identifiers have in BiGG, VMH, KEGG or MetaCyc, so a group may be only a fragment of its pathway.

- L-Leucine [periplasm] + Sodium [periplasm] <=> L-Leucine [cytosol] + Sodium [cytosol]. L-leucine transport in via sodium symport, encoded by k141_69_102.
- H+ [extracellular space] + L-Leucine [extracellular space] => H+ [cytosol] + L-Leucine [cytosol]. L leucine reversible transport via proton symport, encoded by k141_69_102.
- H+ [extracellular space] + Lipoate [extracellular space] => H+ [cytosol] + Lipoate [cytosol]. Lipoate transport via proton symport, encoded by k141_62_131.
- ATP [cytosol] + H2O [cytosol] + Laminaribiose [extracellular space] => ADP [cytosol] + H+ [cytosol] + Laminaribiose [cytosol] + Phosphate [cytosol]. Laminoribiose transport via ABC-transporter, encoded by (k141_76_120 and k141_76_249) or (k141_70_115 and k141_70_116 and k141_70_117).
- ATP [cytosol] + H2O [cytosol] + Lysine-glutamine-glycine tripeptide [extracellular space] => ADP [cytosol] + H+ [cytosol] + Lysine-glutamine-glycine tripeptide [cytosol] + Phosphate [cytosol]. Tripeptide transport, encoded by k141_79_95.
- H+ [extracellular space] + L-Lysine [cytosol] => H+ [cytosol] + L-Lysine [extracellular space]. L lysine transport out via proton antiport reversible, encoded by k141_122_56 or k141_68_50.
- ATP [cytosol] + H2O [cytosol] + Maltoheptaose [extracellular space] => ADP [cytosol] + H+ [cytosol] + Maltoheptaose [cytosol] + Phosphate [cytosol]. MALTHPabc, encoded by k141_76_102 and k141_76_108.
- ATP [cytosol] + H2O [cytosol] + Maltohexaose [extracellular space] => ADP [cytosol] + H+ [cytosol] + Maltohexaose [cytosol] + Phosphate [cytosol]. Maltohexaose transport via ABC system, encoded by k141_70_116 and k141_70_117 and k141_76_102.
- ATP [cytosol] + H2O [cytosol] + Maltotriose [extracellular space] => ADP [cytosol] + H+ [cytosol] + Maltotriose [cytosol] + Phosphate [cytosol]. Maltotriose transport via ABC system (EC 3.6.3), encoded by (k141_70_115 and k141_70_117) or (k141_70_115 and k141_70_116 and k141_70_117) or (k141_70_116 and k141_70_117 and k141_76_102).
- ATP [cytosol] + H2O [cytosol] + Maltose [extracellular space] => ADP [cytosol] + H+ [cytosol] + Maltose [cytosol] + Phosphate [cytosol]. Maltose transport via ABC system (EC 3.6.3.19), encoded by k141_70_117 or k141_76_102 or k141_76_108 or (k141_20_79 and k141_70_116) or (k141_70_115 and k141_70_117) or (k141_70_116 and k141_70_117) or (k141_76_102 and k141_76_108) or (k141_20_78 and k141_20_80 and k141_70_117) or (k141_70_115 and k141_70_116 and k141_70_117).
- Maltose [extracellular space] + Phosphoenolpyruvate [cytosol] => Maltose 6'-phosphate [cytosol] + Pyruvate [cytosol]. Maltose transport via PEP:Pyr PTS, encoded by k141_53_168 or (k141_53_169 and k141_68_135) or (k141_122_63 and k141_53_168 and k141_82_34).
- H+ [extracellular space] + L-Malate [extracellular space] => H+ [cytosol] + L-Malate [cytosol]. L malate reversible transport via proton symport, encoded by k141_117_114 or k141_22_12 or k141_76_834 or k141_94_74.
- L-Malate [extracellular space] + Sodium [extracellular space] => L-Malate [cytosol] + Sodium [cytosol]. Namalate symporter, encoded by k141_94_74.
- L-Malate [extracellular space] + Sodium [extracellular space] => L-Malate [periplasm] + Sodium [periplasm]. Na+/malate symporter, encoded by k141_76_834.
- D-Mannose [extracellular space] + Phosphoenolpyruvate [cytosol] => D-Mannose 6-phosphate [cytosol] + Pyruvate [cytosol]. D-mannose transport via PEP:Pyr PTS, encoded by k141_94_138 or (k141_52_96 and k141_52_97) or (k141_53_168 and k141_64_67) or (k141_53_168 and k141_79_312) or (k141_53_168 and k141_79_313) or (k141_53_168 and k141_79_314) or (k141_79_314 and k141_94_136) or (k141_122_63 and k141_53_168 and k141_64_67) or (k141_52_96 and k141_52_97 and k141_94_202) or (k141_70_130 and k141_79_314 and k141_94_135) or (k141_70_131 and k141_79_314 and k141_94_136) or (k141_70_131 and k141_79_312 and k141_79_314 and k141_94_136).
- ATP [cytosol] + H2O [cytosol] + Melibiose [extracellular space] => ADP [cytosol] + H+ [cytosol] + Melibiose [cytosol] + Phosphate [cytosol]. Melibiose transport via ABC system (import), encoded by k141_70_115 and k141_70_116 and k141_70_117.
- ATP [cytosol] + H2O [cytosol] + D-Methionine [extracellular space] => ADP [cytosol] + H+ [cytosol] + D-Methionine [cytosol] + Phosphate [cytosol]. D-methionine transport via ABC system, encoded by (k141_119_92 and k141_119_93) or (k141_119_91 and k141_119_92 and k141_119_93) or (k141_119_92 and k141_119_93 and k141_28_128) or (k141_53_72 and k141_55_110 and k141_55_111).
- ATP [cytosol] + H2O [cytosol] + L-Methionine Sulfoxide [extracellular space] => ADP [cytosol] + H+ [cytosol] + L-Methionine Sulfoxide [cytosol] + Phosphate [cytosol]. L-Methionine S-oxide transport via ABC system, encoded by k141_119_92 or (k141_119_91 and k141_119_92).
- ATP [cytosol] + H2O [cytosol] + L-methionine-R-sulfoxide [extracellular space] => ADP [cytosol] + H+ [cytosol] + L-methionine-R-sulfoxide [cytosol] + Phosphate [cytosol]. L-Methionine R-oxide transport via ABC system, encoded by k141_119_92 or (k141_119_91 and k141_119_92).
- ATP [cytosol] + H2O [cytosol] + L methionine R oxide [extracellular space] => ADP [cytosol] + H+ [cytosol] + L methionine R oxide [cytosol] + Phosphate [cytosol]. L methionine R oxide transport via ABC system, encoded by (k141_119_91 and k141_119_92 and k141_119_93) or (k141_53_72 and k141_55_110 and k141_55_111).
- ATP [cytosol] + H2O [cytosol] + L Methionine S oxide [extracellular space] => ADP [cytosol] + H+ [cytosol] + L Methionine S oxide [cytosol] + Phosphate [cytosol]. L methionine S oxide transport via ABC system, encoded by (k141_119_91 and k141_119_92 and k141_119_93) or (k141_53_72 and k141_55_110 and k141_55_111).
- ATP [cytosol] + H2O [cytosol] + L-Methionine [extracellular space] => ADP [cytosol] + H+ [cytosol] + L-Methionine [cytosol] + Phosphate [cytosol]. L-methionine transport via ABC system, encoded by k141_119_92 or k141_55_110 or k141_55_111 or k141_76_602 or k141_76_795 or (k141_119_91 and k141_119_92) or (k141_119_92 and k141_119_93) or (k141_119_91 and k141_119_92 and k141_119_93) or (k141_119_92 and k141_119_93 and k141_28_128) or (k141_53_72 and k141_55_110 and k141_55_111).
- D-Mannitol [extracellular space] + Phosphoenolpyruvate [cytosol] => D-Mannitol 1-phosphate [cytosol] + Pyruvate [cytosol]. Mannitol transport via PEP:Pyr PTS, encoded by (k141_28_57 and k141_53_168) or (k141_28_57 and k141_64_65) or (k141_28_122 and k141_28_57 and k141_53_168 and k141_64_65).
- ATP [cytosol] + H2O [cytosol] + Methanesulfonate [extracellular space] => ADP [cytosol] + H+ [cytosol] + Methanesulfonate [cytosol] + Phosphate [cytosol]. Methanesulfonate transport via ABC system, encoded by k141_69_133 and k141_76_610.
- 4 H+ [cytosol] + Sodium [cytosol] + Nicotinamide adenine dinucleotide - reduced [cytosol] + Ubiquinone-8 [cytosol] => 3 H+ [periplasm] + Sodium [periplasm] + Nicotinamide adenine dinucleotide [cytosol] + Ubiquinol-8 [cytosol]. NADH: quinone oxidoreductas, NQR-type, encoded by k141_79_93.
- 2 H+ [extracellular space] + Sodium [cytosol] => 2 H+ [cytosol] + Sodium [extracellular space]. Sodium proton antiporter (H:NA is 2), encoded by k141_20_171 or k141_53_43.
- H+ [extracellular space] + Nitrate [extracellular space] => H+ [cytosol] + Nitrate [cytosol]. Nitrate transport in via proton symport, encoded by k141_76_273.
- H+ [periplasm] + Octadecanoate (n-C18:0) [periplasm] => H+ [cytosol] + Octadecanoate (n-C18:0) [cytosol]. Octadecanoate transport via proton symport, encoded by k141_53_109.
- H+ [periplasm] + Octadecenoate (n-C18:1) [periplasm] => H+ [cytosol] + Octadecenoate (n-C18:1) [cytosol]. Octadecenoate transport via proton symport, encoded by k141_53_109.
- H+ [extracellular space] + L-Phenylalanine [extracellular space] => H+ [cytosol] + L-Phenylalanine [cytosol]. L phenylalanine reversible transport via proton symport, encoded by k141_117_39 or k141_62_3.
- Pimelate [extracellular space] => Pimelate [cytosol]. PIMEtr, no gene assigned.
- ATP [cytosol] + H2O [cytosol] + Phosphate [extracellular space] => ADP [cytosol] + H+ [cytosol] + 2 Phosphate [cytosol]. Phosphate transport via ABC system (EC 3.6.3.27), encoded by k141_20_99 or k141_28_190 or k141_28_191 or k141_28_192 or k141_65_55 or (k141_20_99 and k141_28_190) or (k141_28_190 and k141_28_191) or (k141_28_190 and k141_28_192) or (k141_28_190 and k141_76_794) or (k141_20_99 and k141_28_190 and k141_28_192) or (k141_28_190 and k141_28_191 and k141_28_192).
- ATP [cytosol] + H2O [cytosol] + Diphosphate [extracellular space] => ADP [cytosol] + H+ [cytosol] + Phosphate [cytosol] + Diphosphate [cytosol]. Diphosphate transport in via ABC system, encoded by k141_20_99 and k141_28_190.
- H+ [extracellular space] + Diphosphate [extracellular space] => H+ [cytosol] + Diphosphate [cytosol]. Diphosphate transporter,, encoded by k141_65_55.
- ATP [cytosol] + H2O [cytosol] + Proline-histidine-glutamine tripeptide [extracellular space] => ADP [cytosol] + H+ [cytosol] + Phosphate [cytosol] + Proline-histidine-glutamine tripeptide [cytosol]. Tripeptide Opp3 transport, encoded by k141_76_246 and k141_76_247 and k141_76_248 and k141_76_249 and k141_76_776.
- ATP [cytosol] + H2O [cytosol] + L-Proline [extracellular space] => ADP [cytosol] + H+ [cytosol] + Phosphate [cytosol] + L-Proline [cytosol]. L-proline transport via ABC system, encoded by k141_55_110 or k141_55_111 or k141_76_602 or k141_76_795 or (k141_64_103 and k141_64_104) or (k141_64_103 and k141_68_296) or (k141_64_104 and k141_69_10) or (k141_68_296 and k141_68_297).
- ATP [cytosol] + H2O [cytosol] + Putrescine [extracellular space] => ADP [cytosol] + H+ [cytosol] + Phosphate [cytosol] + Putrescine [cytosol]. Putrescine transport via ABC system (EC 3.6.3.31), encoded by k141_76_37 or k141_76_444 or k141_76_750 or (k141_76_444 and k141_76_446 and k141_76_447) or (k141_76_444 and k141_76_445 and k141_76_446 and k141_76_751) or (k141_76_444 and k141_76_446 and k141_76_447 and k141_76_749) or (k141_76_447 and k141_76_748 and k141_76_749 and k141_76_750).
- Agmatine [periplasm] + Putrescine [cytosol] <=> Agmatine [cytosol] + Putrescine [periplasm]. Agmatine/putrescine antiporter (periplasm), encoded by k141_36_41.
- H+ [extracellular space] + Riboflavin C17H20N4O6 [extracellular space] => H+ [cytosol] + Riboflavin C17H20N4O6 [cytosol]. Riboflavin transport in via proton symport, encoded by k141_68_42.
- ATP [cytosol] + H2O [cytosol] + L-Rhamnose [extracellular space] => ADP [cytosol] + H+ [cytosol] + Phosphate [cytosol] + L-Rhamnose [cytosol]. L-rhamnose transport (ATP-dependent), encoded by k141_28_2 and k141_28_3 and k141_76_247.
- Phosphoenolpyruvate [cytosol] + Salicin [extracellular space] => Pyruvate [cytosol] + Salicin 6-phosphate [cytosol]. Salicin transport via PEP:Pyr PTS, encoded by k141_53_168 or (k141_28_187 and k141_53_168).
- ATP [cytosol] + H2O [cytosol] + Serine-glutamine-glycine tripeptide [extracellular space] => ADP [cytosol] + H+ [cytosol] + Phosphate [cytosol] + Serine-glutamine-glycine tripeptide [cytosol]. Tripeptide transport, encoded by k141_79_95 or (k141_76_246 and k141_76_247 and k141_76_248 and k141_76_249 and k141_76_776).
- ATP [cytosol] + H2O [cytosol] + L-Serine [periplasm] => ADP [cytosol] + H+ [cytosol] + Phosphate [cytosol] + L-Serine [cytosol]. L-serine transport via ABC system (periplasm), encoded by k141_20_74 and k141_20_75 and k141_20_76.
- H+ [extracellular space] + L-Serine [extracellular space] => H+ [cytosol] + L-Serine [cytosol]. L serine reversible transport via proton symport, encoded by k141_117_39 or k141_122_29 or k141_64_77 or k141_68_180.
- H+ [extracellular space] + Shikimate [extracellular space] => H+ [cytosol] + Shikimate [cytosol]. SKMt2, encoded by k141_22_7.
- ATP [cytosol] + H2O [cytosol] + Iron bound extracellular staphyloferrin B [extracellular space] => ADP [cytosol] + Fe2+ [cytosol] + H+ [cytosol] + Phosphate [cytosol] + Staphyloferrin B [cytosol]. Siderophore Mediated Iron Acquisition: Staphyloferrin A transport via ABC, encoded by k141_36_65 and k141_36_67 and k141_94_36.
- Staphyloferrin B [cytosol] => Staphyloferrin B [extracellular space]. STFRNBt, no gene assigned.
- ATP [cytosol] + H2O [cytosol] + Iron bound extracellular staphyloferrin A [extracellular space] => ADP [cytosol] + Fe2+ [cytosol] + H+ [cytosol] + Phosphate [cytosol] + Staphyloferrin A [cytosol]. Siderophore Mediated Iron Acquisition: Staphyloferrin B transport via ABC, encoded by k141_36_65 and k141_66_10 and k141_66_11 and k141_66_12.
- ATP [cytosol] + H2O [cytosol] + Staphyloferrin A [cytosol] => ADP [cytosol] + H+ [cytosol] + Phosphate [cytosol] + Staphyloferrin A [extracellular space]. Siderophore Mediated Iron Acquisition: Staphyloferrin A export, encoded by k141_36_65 and k141_36_67 and k141_94_36.
- H+ [extracellular space] + Sulfate [extracellular space] => H+ [cytosol] + Sulfate [cytosol]. Sulfate transport in via proton symport, encoded by k141_76_292.
- ATP [cytosol] + H2O [cytosol] + Spermidine [extracellular space] => ADP [cytosol] + H+ [cytosol] + Phosphate [cytosol] + Spermidine [cytosol]. Spermidine transport via ABC system (EC 3.6.3.31), encoded by k141_76_444 or k141_76_446 or (k141_76_444 and k141_76_446 and k141_76_447) or (k141_76_444 and k141_76_445 and k141_76_446 and k141_76_751) or (k141_76_444 and k141_76_446 and k141_76_447 and k141_76_749) or (k141_76_447 and k141_76_748 and k141_76_749 and k141_76_750).
- ATP [cytosol] + H2O [cytosol] + Sucrose [periplasm] => ADP [cytosol] + H+ [cytosol] + Phosphate [cytosol] + Sucrose [cytosol]. Sucrose ABC transporter (periplasm), encoded by k141_70_116 and k141_76_102.
- Phosphoenolpyruvate [cytosol] + Sucrose [extracellular space] => Pyruvate [cytosol] + Sucrose 6-phosphate [cytosol]. Sucrose transport via PEP:Pyr PTS, encoded by k141_28_187 or k141_53_168 or (k141_28_187 and k141_53_168) or (k141_53_168 and k141_68_202).
- ATP [cytosol] + H2O [cytosol] + Sulfoacetate [extracellular space] => ADP [cytosol] + H+ [cytosol] + Phosphate [cytosol] + Sulfoacetate [cytosol]. Sulfoacetate transport via ABC system, encoded by k141_69_133 and k141_76_610.
- ATP [cytosol] + H2O [cytosol] + Sulfate [extracellular space] => ADP [cytosol] + H+ [cytosol] + Phosphate [cytosol] + Sulfate [cytosol]. Sulfate transport via ABC system (EC 3.6.3.25), encoded by k141_53_173 or (k141_53_174 and k141_62_45) or (k141_53_174 and k141_76_839) or (k141_62_45 and k141_76_840) or (k141_76_839 and k141_76_840) or (k141_52_63 and k141_53_173 and k141_53_174 and k141_53_175).
- Sulfur [extracellular space] <=> Sulfur [cytosol]. Sulfur diffusion, spontaneous (no gene).
- ATP [cytosol] + H2O [cytosol] + Taurine [extracellular space] => ADP [cytosol] + H+ [cytosol] + Phosphate [cytosol] + Taurine [cytosol]. Taurine transport via ABC system (EC 3.6.3.36), encoded by k141_69_132 or k141_69_133 or k141_69_134 or (k141_69_133 and k141_76_610) or (k141_76_608 and k141_76_610 and k141_76_611).
- H+ [extracellular space] + Thymidine [extracellular space] => H+ [cytosol] + Thymidine [cytosol]. Thymidine transport in via proton symport, encoded by k141_53_151 or k141_64_70.
- ATP [cytosol] + H2O [cytosol] + Thiamin [extracellular space] => ADP [cytosol] + H+ [cytosol] + Phosphate [cytosol] + Thiamin [cytosol]. Thiamine transport via ABC system, encoded by k141_76_784.
- H+ [extracellular space] + L-Threonine [extracellular space] => H+ [cytosol] + L-Threonine [cytosol]. L threonine reversible transport via proton symport, encoded by k141_117_39.
- ATP [cytosol] + H2O [cytosol] + Trehalose [extracellular space] => ADP [cytosol] + H+ [cytosol] + Phosphate [cytosol] + Trehalose [cytosol]. Trehalose  transport via ABC system, encoded by (k141_70_115 and k141_70_117) or (k141_76_102 and k141_76_108).
- Phosphoenolpyruvate [cytosol] + Trehalose [extracellular space] => Pyruvate [cytosol] + Alpha,alpha'-Trehalose 6-phosphate [cytosol]. Trehalose transport via PEP:Pyr PTS (EC 2.7.1.69), encoded by (k141_117_12 and k141_53_168) or (k141_28_187 and k141_53_168) or (k141_76_469 and k141_79_82).
- H+ [extracellular space] + L-Tryptophan [extracellular space] => H+ [cytosol] + L-Tryptophan [cytosol]. L tryptophan reversible transport via proton symport, encoded by k141_117_39 or k141_62_3.
- ATP [cytosol] + H2O [cytosol] + Thiosulfate [extracellular space] => ADP [cytosol] + H+ [cytosol] + Phosphate [cytosol] + Thiosulfate [cytosol]. Thiosulfate transport via ABC system (EC 3.6.3.25), encoded by (k141_53_174 and k141_62_45) or (k141_53_174 and k141_76_839) or (k141_62_45 and k141_76_840) or (k141_76_839 and k141_76_840) or (k141_52_63 and k141_53_173 and k141_53_174 and k141_53_175).
- H+ [periplasm] + Tetradecanoate (n-C14:0) [periplasm] => H+ [cytosol] + Tetradecanoate (n-C14:0) [cytosol]. Tetradecanoate transport via proton symport, encoded by k141_53_110.
- H+ [extracellular space] + Tetracycline [cytosol] => H+ [cytosol] + Tetracycline [extracellular space]. Tetracyline/H+ Antiport, encoded by k141_76_516.
- H+ [extracellular space] + L-Tyrosine [extracellular space] => H+ [cytosol] + L-Tyrosine [cytosol]. L tyrosine reversible transport via proton symport, encoded by k141_117_39 or k141_62_3.
- H+ [extracellular space] + Urate [extracellular space] => H+ [cytosol] + Urate [cytosol]. Urate permease, encoded by k141_68_81.
- H+ [extracellular space] + Uracil [extracellular space] => H+ [cytosol] + Uracil [cytosol]. Uracil transport in via proton symport, encoded by k141_36_9 or k141_53_227 or k141_68_81 or k141_76_555.
- ATP [cytosol] + H2O [cytosol] + L-Valine [extracellular space] => ADP [cytosol] + H+ [cytosol] + Phosphate [cytosol] + L-Valine [cytosol]. L-valine transport via ABC system, encoded by k141_55_110 or k141_55_111 or k141_76_602 or k141_76_795 or (k141_20_73 and k141_20_74 and k141_20_75 and k141_20_76).
- H+ [extracellular space] + L-Valine [extracellular space] => H+ [cytosol] + L-Valine [cytosol]. L valine reversible transport via proton symport, encoded by k141_69_102.
- H+ [extracellular space] + Xanthine [extracellular space] => H+ [cytosol] + Xanthine [cytosol]. Xanthine transport in via proton symport, encoded by k141_28_113 or k141_68_81 or k141_68_86.
- ATP [cytosol] + H2O [cytosol] + Xylotriose [extracellular space] => ADP [cytosol] + H+ [cytosol] + Phosphate [cytosol] + Xylotriose [cytosol]. Xylotriose ABC transport, encoded by k141_76_120.
- ATP [cytosol] + H2O [cytosol] + Xylan (4 backbone units, 1 glcur side chain) [extracellular space] => ADP [cytosol] + H+ [cytosol] + Phosphate [cytosol] + Xylan (4 backbone units, 1 glcur side chain) [cytosol]. Oligo-xylan ABC transport, encoded by k141_76_120 or (k141_28_2 and k141_28_6 and k141_64_55 and k141_76_246 and k141_76_247).
- ATP [cytosol] + H2O [cytosol] + Xylobiose [extracellular space] => ADP [cytosol] + H+ [cytosol] + Phosphate [cytosol] + Xylobiose [cytosol]. Xylobiose ABC transport, encoded by k141_76_120.
- ATP [cytosol] + H2O [cytosol] + D-Xylose [extracellular space] => ADP [cytosol] + H+ [cytosol] + Phosphate [cytosol] + D-Xylose [cytosol]. D-xylose transport via ABC system, encoded by k141_76_120 or (k141_28_214 and k141_94_247) or (k141_28_2 and k141_28_6 and k141_64_55 and k141_76_246 and k141_76_247).
- H+ [extracellular space] + D-Xylose [extracellular space] => H+ [cytosol] + D-Xylose [cytosol]. D-xylose transport in via proton symport, encoded by k141_68_108 or k141_68_26.
- Folate [extracellular space] => Folate [cytosol]. Facilitated diffusion, encoded by k141_68_42.
- R Acetoin [extracellular space] + ATP [cytosol] + H2O [cytosol] => R Acetoin [cytosol] + ADP [cytosol] + H+ [cytosol] + Phosphate [cytosol]. Acetoin transport via ABC system, encoded by k141_76_453 or (k141_76_726 and k141_76_810).
- R Acetoin [cytosol] + ATP [cytosol] + H2O [cytosol] => R Acetoin [extracellular space] + ADP [cytosol] + H+ [cytosol] + Phosphate [cytosol]. Acetoin efflux  via ABC system, encoded by k141_76_726 and k141_76_810.
- L-Arginine [extracellular space] + L Ornithine [cytosol] <=> L-Arginine [cytosol] + L Ornithine [extracellular space]. Arginineornithine antiporter, encoded by k141_79_65.
- H+ [extracellular space] + L Ornithine [extracellular space] => H+ [cytosol] + L Ornithine [cytosol]. Ornithine transport in via proton symport, encoded by k141_79_65.
- Cadmium [cytosol] + H+ [extracellular space] + Potassium [extracellular space] => Cadmium [extracellular space] + H+ [cytosol] + Potassium [cytosol]. Cadminum transport out via antiport, encoded by k141_76_852.
- Potassium [extracellular space] <=> Potassium [cytosol]. Potassium transport via uniport (facilitated diffusion), encoded by k141_76_242.
- Potassium [cytosol] + Sodium [extracellular space] => Potassium [extracellular space] + Sodium [cytosol]. NAKtr, encoded by k141_69_26.
- ATP [cytosol] + H2O [cytosol] + Potassium [extracellular space] => ADP [cytosol] + H+ [cytosol] + Potassium [cytosol] + Phosphate [cytosol]. Potassium ABC transporter (EC 3.6.3.10, 3.6.3.12), encoded by k141_36_167 or k141_36_168 or (k141_36_167 and k141_36_168) or (k141_36_166 and k141_36_167 and k141_36_168).
- Potassium [cytosol] + Ammonium [extracellular space] => Potassium [extracellular space] + Ammonium [cytosol]. Ammonium transport out via K+ antiport, encoded by k141_69_52.
- H+ [extracellular space] + Potassium [extracellular space] + Zinc [cytosol] => H+ [cytosol] + Potassium [cytosol] + Zinc [extracellular space]. Zinc transport out via antiport, encoded by k141_76_852.
- ATP [cytosol] + H2O [cytosol] + Zinc [extracellular space] => ADP [cytosol] + H+ [cytosol] + Phosphate [cytosol] + Zinc [cytosol]. Zinc transport via ABC system (EC 3.6.3.5), encoded by k141_20_59 or k141_76_375 or k141_79_354 or (k141_131_2 and k141_79_354) or (k141_76_377 and k141_79_354) or (k141_79_354 and k141_79_355) or (k141_76_377 and k141_79_353 and k141_79_354) or (k141_20_49 and k141_20_50 and k141_20_51 and k141_20_52 and k141_65_19).
- ATP [cytosol] + Choline [extracellular space] + H2O [cytosol] => ADP [cytosol] + Choline [cytosol] + H+ [cytosol] + Phosphate [cytosol]. Choline transport via ABC system, encoded by (k141_64_101 and k141_64_103) or (k141_64_103 and k141_64_104) or (k141_64_103 and k141_68_296) or (k141_64_101 and k141_64_103 and k141_68_297).
- ATP [cytosol] + Choline [cytosol] + H2O [cytosol] => ADP [cytosol] + Choline [extracellular space] + H+ [cytosol] + Phosphate [cytosol]. T00114b, encoded by k141_64_103 and k141_68_296.
- Co2+ [cytosol] <=> Co2+ [extracellular space]. Cobalt (Co+2) transport via diffusion (extracellular to cytoplasm), encoded by k141_122_48 or k141_52_60.
- ATP [cytosol] + Co2+ [extracellular space] + H2O [cytosol] => ADP [cytosol] + Co2+ [cytosol] + H+ [cytosol] + Phosphate [cytosol]. Cobalt transport via ABC system, encoded by k141_64_22 or k141_76_784 or (k141_119_16 and k141_68_42) or (k141_20_49 and k141_20_50 and k141_20_51 and k141_20_52 and k141_65_19).
- ATP [cytosol] + Copper [extracellular space] + H2O [cytosol] => ADP [cytosol] + Copper [cytosol] + H+ [cytosol] + Phosphate [cytosol]. Copper transport via ABC system (EC 3.6.3.4), encoded by k141_69_17.
- ATP [cytosol] + Copper [cytosol] + H2O [cytosol] => ADP [cytosol] + Copper [extracellular space] + H+ [cytosol] + Phosphate [cytosol]. Copper export via ATPase (EC 3.6.3.4), encoded by k141_69_17.
- L-Lactate [extracellular space] <=> L-Lactate [cytosol]. LACLt2, encoded by k141_28_64.
- H+ [extracellular space] + L-Lactate [cytosol] => H+ [cytosol] + L-Lactate [extracellular space]. L LACt3, encoded by k141_79_24.
- ATP [cytosol] + H2O [cytosol] + Magnesium [extracellular space] => ADP [cytosol] + H+ [cytosol] + Magnesium [cytosol] + Phosphate [cytosol]. Magnesium transport via ABC system (EC 3.6.3.2), encoded by k141_117_10.
- Magnesium [cytosol] <=> Magnesium [extracellular space]. Magnesium transport in/out via permease (no H+), encoded by k141_122_48 or k141_20_12 or k141_52_60.
- ATP [cytosol] + H2O [cytosol] + Manganese [extracellular space] => ADP [cytosol] + H+ [cytosol] + Manganese [cytosol] + Phosphate [cytosol]. Manganese transport via ABC system (EC 3.6.3.35), encoded by k141_70_78 or k141_79_354 or (k141_76_375 and k141_76_376) or (k141_76_374 and k141_76_376 and k141_79_354) or (k141_76_374 and k141_76_377 and k141_76_844).
- ATP [cytosol] + H2O [cytosol] + Manganese [cytosol] => ADP [cytosol] + H+ [cytosol] + Manganese [extracellular space] + Phosphate [cytosol]. T0034b (EC 3.6.3.35), encoded by k141_79_355.
- H+ [extracellular space] + Manganese [extracellular space] => H+ [cytosol] + Manganese [cytosol]. Manganese transport in via proton symport, encoded by k141_53_150.
- 2 H+ [extracellular space] + Manganese [cytosol] => 2 H+ [cytosol] + Manganese [extracellular space]. Mn2t, encoded by k141_53_150.
- ATP [cytosol] + H2O [cytosol] + Molybdate [extracellular space] => ADP [cytosol] + H+ [cytosol] + Molybdate [cytosol] + Phosphate [cytosol]. Molybdate transport via ABC system (EC 3.6.3.29), encoded by k141_76_839 or k141_76_840 or (k141_53_174 and k141_62_45) or (k141_53_174 and k141_76_839) or (k141_62_45 and k141_76_840) or (k141_76_839 and k141_76_840) or (k141_76_840 and k141_76_841) or (k141_76_839 and k141_76_840 and k141_76_841).
- ATP [cytosol] + H2O [cytosol] + Molybdate [cytosol] => ADP [cytosol] + H+ [cytosol] + Molybdate [extracellular space] + Phosphate [cytosol]. T06232b (EC 3.6.3.29), encoded by k141_76_840.
- ATP [cytosol] + H2O [cytosol] + Nickel [extracellular space] => ADP [cytosol] + H+ [cytosol] + Nickel [cytosol] + Phosphate [cytosol]. Nickel transport via ABC system (EC 3.6.3.24), encoded by k141_119_93 or (k141_20_50 and k141_64_55 and k141_76_119) or (k141_20_49 and k141_20_50 and k141_20_52 and k141_76_774) or (k141_20_49 and k141_20_50 and k141_20_51 and k141_20_52 and k141_65_19).
- Nickel [cytosol] <=> Nickel [extracellular space]. Nickel transport in/out via permease(noH+), encoded by k141_122_48.
- H+ [extracellular space] + Nitrite [extracellular space] => H+ [cytosol] + Nitrite [cytosol]. Nitrite transport in via proton symport, reversible, encoded by k141_20_154 or k141_76_273.
- H+ [extracellular space] + Nitrite [cytosol] => H+ [cytosol] + Nitrite [extracellular space]. Nitrite transport out via proton antiport, encoded by k141_20_154.
- ATP [cytosol] + H2O [cytosol] + D-Ribose [extracellular space] => ADP [cytosol] + H+ [cytosol] + Phosphate [cytosol] + D-Ribose [cytosol]. D-ribose transport via ABC system (EC 3.6.3.17), encoded by k141_76_108 or (k141_28_214 and k141_28_215) or (k141_76_102 and k141_76_108) or (k141_20_78 and k141_20_80 and k141_70_117) or (k141_28_214 and k141_28_215 and k141_28_216) or (k141_28_27 and k141_70_40 and k141_94_247) or (k141_28_213 and k141_28_214 and k141_28_215 and k141_28_216).
- ATP [cytosol] + H2O [cytosol] + D-Ribose [cytosol] => ADP [cytosol] + H+ [cytosol] + Phosphate [cytosol] + D-Ribose [extracellular space]. D ribose transport out via ABC system, encoded by k141_28_213 or (k141_28_213 and k141_28_214 and k141_28_215 and k141_28_216).

Subsystem: Transport